One subsystem of Hyphomicrobium-nitrativorans (paromita98/RECONSTRUCTION-OF-GENOME-SCALE-METABOLIC-MODEL), a genome-scale metabolic model of Hyphomicrobium nitrativorans: 7 reactions and 5 genes.

- H2O + O2 + Putrescine -> H2O2 + NH3 + 4-Aminobutanal in the cytosol. Putrescine:oxygen oxidoreductase (deaminating) (EC 1.4.3.22), no gene assigned. KEGG R01151; MetaNetX MNXR103334.
- H2O + O2 + Histamine -> H2O2 + NH3 + Imidazole acetaldehyde in the cytosol. 1H-Imidazole-4-ethanamine:oxygen oxidoreductase (deaminating) (copper-containing) (EC 1.4.3.22), no gene assigned. KEGG R02150; MetaNetX MNXR95850.
- H2O + O2 + Tryptamine -> H2O2 + NH3 + Indoleacetaldehyde in the cytosol. Tryptamine:oxygen oxidoreductase(deaminating)(flavin-containing) (EC 1.4.3.4, 1.4.3.9), no gene assigned. KEGG R02173; MetaNetX MNXR104952.
- H2O + NAD + Betaine aldehyde -> 2 H+ + NADH + BET in the cytosol. p-cumic alcohol:NAD+ oxidoreductase (EC 1.2.1.8), encoded by NC_022997_1_1481145_1479727 or NC_022997_1_2169738_2168293 or NC_022997_1_2173845_2172439 or NC_022997_1_2432371_2430950 or NC_022997_1_2652127_2653641. KEGG R02565; MetaNetX MNXR96237.
- H2O + NADP + Betaine aldehyde <-> 2 H+ + NADPH + BET in the cytosol. p-Cumic alcohol:NADP+ oxidoreductase (EC 1.2.1.8), encoded by NC_022997_1_1481145_1479727 or NC_022997_1_2169738_2168293 or NC_022997_1_2173845_2172439 or NC_022997_1_2432371_2430950 or NC_022997_1_2652127_2653641. KEGG R02566; MetaNetX MNXR96238.
- H2O + O2 + 1,3-Propanediamine -> H2O2 + NH3 + 3-Aminopropanal in the cytosol. primary-amine oxidase (EC 1.4.3.22), no gene assigned. KEGG R03139; MetaNetX MNXR107977.
- H2O + O2 + N-Methylputrescine -> H2O2 + NH3 + 4-Methylaminobutanal in the cytosol. rxn03639 (EC 1.4.3.22), no gene assigned. KEGG R05334; MetaNetX MNXR109492.

Subsystem: beta-alanine biosynthesis I